Methionine and cysteine metabolism in Streptococcus gallolyticus UCN34
Subsystem of AGORA2 Streptococcus gallolyticus UCN34, a genome-scale metabolic model of Streptococcus gallolyticus UCN34, version 2.01. It holds 29 reactions and 40 genes.

reaction | equation | compartment | EC | gene rule | PMID
HSERTA: homoserine O-trans-acetylase | Acetyl-CoA + L-homoserine <-> O-Acetyl-L-homoserine + CoA | cytosol | 2.3.1.31 | GALLO_RS03715 | -
AHSERL2: O-acetylhomoserine (thiol)-lyase | O-Acetyl-L-homoserine + Hydrogen sulfide -> Acetate + H+ + L-homocysteine | cytosol | 2.5.1.49 | 637909.5.1173.peg | -
AHSERL3: O-Acetyl-L-homoserine acetate-lyase | O-Acetyl-L-homoserine + Reduced thioredoxin + thiosulfate(2-) <-> Acetate + H+ + L-homocysteine + Sulfite + Oxidized thioredoxin | cytosol | 2.5.1.49 | FOC63_RS10190 [WP_012961998.1] or GALLO_RS06180 | -
CYSS3r: cysteine synthase (Thiosulfate) | O-Acetyl-L-serine + Reduced thioredoxin + thiosulfate(2-) <-> Acetate + L-cysteine + H+ + Sulfite + Oxidized thioredoxin | cytosol | 2.5.1.47 | GALLO_RS02755 | -
CYSDS: Cysteine Desulfhydrase | L-cysteine + H2O -> Hydrogen sulfide + Ammonium + Pyruvate | cytosol | 4.4.1.1 | WP_012961825.1 or GALLO_RS04340 or WP_012961773.1 | -
CYSS: cysteine synthase | O-Acetyl-L-serine + Hydrogen sulfide -> Acetate + L-cysteine + H+ | cytosol | 2.5.1.47 | 637909.5.494_5.peg | -
METB1: O-Acetyl-L-homoserine succinate-lyase (adding cysteine) | O-Acetyl-L-homoserine + L-cysteine -> Acetate + L-cystathionine + H+ | cytosol | 2.5.1.48 | 637909.5.1760.peg | -
CYSTL: cystathionine b-lyase | L-cystathionine + H2O -> L-homocysteine + Ammonium + Pyruvate | cytosol | 4.4.1.8 | 637909.5.801_18.peg | -
AHC: Adenosylhomocysteinase | S-Adenosyl-L-homocysteine + H2O <-> Adenosine + L-homocysteine | cytosol | 3.3.1.1 | GALLO_RS09570 or FOC63_RS02050 [WP_009854867.1] | -
CYSTS: Cystathionine Beta-Synthase | L-homocysteine + L-serine -> L-cystathionine + H2O | cytosol | 4.2.1.22 | 637909.5.494_5.peg | -
SHSL1r: O-succinylhomoserine lyase reversible | L-cysteine + O-Succinyl-L-homoserine <-> L-cystathionine + H+ + Succinate | cytosol | 4.2.99.9 | FOC63_RS01440 [WP_009854766.1] or GALLO_RS09115 | -
HCYSMT: homocysteine S-methyltransferase | S-Adenosyl-L-methionine + L-homocysteine -> S-Adenosyl-L-homocysteine + H+ + L-methionine | cytosol | 2.1.1.10 | 637909.5.1247.peg | -
5MTHCYST: Methyltransferase | 5 Methyltetrahydropteroyltri L glutamate + S-Adenosyl-L-homocysteine + H+ <-> S-Adenosyl-L-methionine + Tetrahydropteroyltri L glutamate | cytosol | 2.1.1.- | WP_012961769.1 or GALLO_RS06875 or GALLO_RS04315 | -
AMTH3A3CPT: S-adenosyl-L-methionine:S-adenosyl-L-methionine 3-amino-3-carboxypropyltransferase | 3 S-Adenosyl-L-methionine <-> 3 5-Methylthioadenosine + 4 H+ + Nicotianamine | cytosol | - | GALLO_RS02755 | -
AHCYSNS_r: S-adenosylhomocysteine nucleosidase reversible | S-Adenosyl-L-homocysteine + H2O <-> Adenine + S-Ribosyl-L-homocysteine | cytosol | 3.2.2.9 | (GALLO_RS07655 or GALLO_RS08870) and (GALLO_RS07655 or GALLO_RS08870) | -
RHCCE: S-ribosylhomocysteine cleavage enzyme | S-Ribosyl-L-homocysteine -> 4,5-dihydroxy-2,3-pentanedione + L-homocysteine | cytosol | 4.4.1.21 | GALLO_RS02685 | -
HCYSMT2: Homocysteine Methyltransferase | L-homocysteine + S-Methyl-L-methionine -> H+ + 2 L-methionine | cytosol | 2.1.1.10 | WP_012962044.1 or GALLO_RS06560 | -
METAT: Methionine Adenosyltransferase | ATP + H2O + L-methionine -> S-Adenosyl-L-methionine + phosphate + Diphosphate | cytosol | 2.5.1.6 | GALLO_RS04140 | -
METSOXR1r: L-methionine-S-oxide reductase, reversible | L-Methionine Sulfoxide + Reduced thioredoxin <-> H2O + L-methionine + Oxidized thioredoxin | cytosol | 1.8.4.13, 1.8.4.14 | GALLO_RS08480 | -
MTHPTGHM: 5 methyltetrahydropteroyltriglutamate homocysteine S methyltransferase | 5 Methyltetrahydropteroyltri L glutamate + L-homocysteine -> L-methionine + Tetrahydropteroyltri L glutamate | cytosol | 2.1.1.14 | 637909.5.1310_18.peg | -
SHSL2: O-succinylhomoserine lyase (H2S), irreversible | Hydrogen sulfide + O-Succinyl-L-homoserine -> H+ + L-homocysteine + Succinate | cytosol | 4.2.99.9 | GALLO_RS06180 | -
HMR_6515: 3-Mercaptopyruvate:Cyanide Sulfurtransferase | 3-mercaptopyruvate + Sulfite -> Pyruvate + thiosulfate(2-) | cytosol | 2.8.1.2 | GALLO_RS09845 | -
HSST: homoserine O-succinyltransferase | L-homoserine + Succinyl-CoA -> CoA + O-Succinyl-L-homoserine | cytosol | 2.3.1.46 | 637909.5.815.peg | -
SHSL4: O-succinylhomoserine lyase (elimination) | H2O + O-Succinyl-L-homoserine -> 2-Oxobutanoate + H+ + Ammonium + Succinate | cytosol | - | GALLO_RS09115 or FOC63_RS01440 [WP_009854766.1] | -
MCLOR: 3-Mercaptolactate:NAD+ Oxidoreductase | 3-Mercaptolactate + NAD+ <-> H+ + 3-mercaptopyruvate + NADH | cytosol | 1.1.1.27 | GALLO_RS07055 or FOC63_RS09955 [WP_009854237.1] or GALLO_RS10440 or WP_012962527.1 or WP_012962118.1 or GALLO_RS05940 | -
MCPST: 3-Mercaptopyruvate Sulfurtransferase | hydrogen cyanide + 3-mercaptopyruvate -> H+ + Pyruvate + thiocyanate | cytosol | 2.8.1.2 | GALLO_RS09845 | -
SERATi: Serine acetyltransferase (EC 2.3.1.30) | Acetyl-CoA + L-serine -> O-Acetyl-L-serine + CoA | cytosol | 2.3.1.30 | 637909.5.2087_3.peg or 637909.5.220_1.peg | -
UNK3: 2-keto-4-methylthiobutyrate transamination | 2-keto-4-methylthiobutyrate + L-glutamate -> 2-Oxoglutarate + L-methionine | cytosol | 2.6.1.5, 2.6.1.57 | GALLO_RS03695 | -
r0060: L-Serine Ammonia-Lyase Ec:4.3.1.17 | L-serine -> Ammonium + Pyruvate | cytosol | 4.3.1.17 | GALLO_RS11480 and GALLO_RS11475 | -

Genes: WP_012961769.1, GALLO_RS06875, GALLO_RS04315, GALLO_RS09570, FOC63_RS02050, GALLO_RS07655, GALLO_RS08870, 637909.5.1173.peg, FOC63_RS10190, GALLO_RS06180, GALLO_RS02755, WP_012961825.1, GALLO_RS04340, WP_012961773.1, 637909.5.494_5.peg, 637909.5.801_18.peg, 637909.5.1247.peg, WP_012962044.1, GALLO_RS06560, GALLO_RS09845, GALLO_RS03715, 637909.5.815.peg, GALLO_RS07055, FOC63_RS09955, GALLO_RS10440, WP_012962527.1, WP_012962118.1, GALLO_RS05940, GALLO_RS04140, 637909.5.1760.peg, GALLO_RS08480, 637909.5.1310_18.peg, GALLO_RS02685, 637909.5.2087_3.peg, 637909.5.220_1.peg, FOC63_RS01440, GALLO_RS09115, GALLO_RS03695, GALLO_RS11480, GALLO_RS11475